reference_database_800 (csiro/PLUM): Glycosphingolipid metabolism
Organism: Pseudomonas aeruginosa PAO1
3 reactions.
The model file names no subsystems; reactions are grouped by the subsystem or pathway that their identifiers have in BiGG, VMH, KEGG or MetaCyc, so a group may be only a fragment of its pathway.

- GD3 (homo sapiens) + UDP-N-acetyl-D-galactosamine -> GD2 (homo sapiens) + H+ + UDP in the cytosol. (N-Acetylneuraminyl)-Galactosylglucosylceramide N-Acetylgalactosaminyltransferase, no gene assigned.
- (Gal)1 (Glc)1 (GlcNAc)1 (Cer)1 + UDPgalactose -> Lc4Cer + H+ + UDP in the cytosol. Glucosaminylgalactosylglucosylceramide Beta-Galactosyltransferase, no gene assigned.
- Ganglioside GM2 (homo sapiens) + H2O -> N-Acetyl-D-galactosamine + Ganglioside GM3 (homo sapiens) in the cytosol. Beta-N-Acetylhexosaminidase, no gene assigned.